A KEGG organism pathway
Organism: Herbaspirillum seropedicae Z67 (Prokaryotes > Bacteria > Betaproteobacteria > Herbaspirillum)
Derived from the reference map by orthology, which does not show that the pathway is active here.

[Reaction sequence 1 (genes listed for only part of it)]
Step 1: D-Glucose 1-phosphate => ADP-glucose. Reaction R00948. No gene is listed for this step.
Step 2: ADP-glucose => Amylose. ADP-glucose + Amylose <=> ADP + Amylose (R02421, EC 2.4.1.21). Catalysed by starch synthase: ACP92_12510.
Step 3: Amylose <=> Starch (R02110, EC 2.4.1.18). Catalysed by 1,4-alpha-glucan branching enzyme: ACP92_11640, ACP92_12505.
Step 4: Starch => Maltodextrin. Starch + n H2O <=> (n+1) Maltodextrin (R11261, EC 3.2.1.68). Catalysed by isoamylase: ACP92_12500.
Step 5: Maltodextrin <=> 1-alpha-D-[(1->4)-alpha-D-Glucosyl](n-1)-alpha-D-glucopyranoside (R01824, EC 5.4.99.15). Catalysed by (1->4)-alpha-D-glucan 1-alpha-D-glucosylmutase: ACP92_12485.
Step 6: 1-alpha-D-[(1->4)-alpha-D-Glucosyl](n-1)-alpha-D-glucopyranoside => alpha,alpha-Trehalose. 1-alpha-D-[(1->4)-alpha-D-Glucosyl](n-1)-alpha-D-glucopyranoside + H2O <=> alpha,alpha-Trehalose + Maltodextrin (R11256, EC 3.2.1.141). Catalysed by maltooligosyltrehalose trehalohydrolase: ACP92_12495.

[Further reactions]
- D-Glucose 1-phosphate => UDP-glucose. UTP + D-Glucose 1-phosphate <=> Diphosphate + UDP-glucose (R00289, EC 2.7.7.9). Catalysed by UTP--glucose-1-phosphate uridylyltransferase: ACP92_10820, ACP92_13360.
- Starch => D-Glucose 1-phosphate. Starch + Orthophosphate <=> Amylose + D-Glucose 1-phosphate (R02111, EC 2.4.1.1). Catalysed by 4-alpha-glucanotransferase: ACP92_12490.
- D-Glucose 1-phosphate <=> D-Glucose 6-phosphate (R08639, EC 5.4.2.2). Catalysed by phosphoglucomutase: ACP92_13345; phosphomannomutase / phosphoglucomutase: ACP92_02355.
- D-Glucose => D-Glucose 6-phosphate. ATP + D-Glucose <=> ADP + D-Glucose 6-phosphate (R00299, EC 2.7.1.2). Catalysed by glucokinase: ACP92_17850.
- D-Glucose 6-phosphate <=> D-Fructose 6-phosphate (R00771, EC 5.3.1.9). Catalysed by glucose-6-phosphate isomerase: ACP92_05510, pgi (ACP92_12480).
- UDP-glucose + D-Glucose 6-phosphate => alpha,alpha'-Trehalose 6-phosphate. UDP-glucose + alpha-D-Glucose 6-phosphate <=> UDP + alpha,alpha'-Trehalose 6-phosphate (R02737, EC 2.4.1.15). Catalysed by trehalose 6-phosphate synthase: ACP92_00975.
- alpha,alpha'-Trehalose 6-phosphate => alpha,alpha-Trehalose. alpha,alpha'-Trehalose 6-phosphate + H2O <=> alpha,alpha-Trehalose + Orthophosphate (R02778, EC 3.1.3.12). Catalysed by trehalose 6-phosphate phosphatase: ACP92_00965.
- alpha-Maltose 1-phosphate => Amylose. alpha-Maltose 1-phosphate + Amylose(n) <=> Orthophosphate + Amylose(n+2) (R09994, EC 2.4.99.16). Catalysed by starch synthase (maltosyl-transferring): ACP92_11630.
- Cellobiose => D-Glucose. Cellobiose + H2O <=> 2 D-Glucose (R00306, EC 3.2.1.21). Catalysed by beta-glucosidase: ACP92_23910.
- Cellodextrin => Cellobiose + D-Glucose. Cellodextrin + (n-2) H2O <=> (n-2) D-Glucose + Cellobiose (R02887, EC 3.2.1.21). Catalysed by beta-glucosidase: ACP92_23910.
- Starch <=> Dextrin + Maltose (R02112, EC 3.2.1.1). Catalysed by maltose alpha-D-glucosyltransferase / alpha-amylase: ACP92_11635.
- Maltose => D-Glucose. Maltose + H2O <=> 2 D-Glucose (R00028, EC 3.2.1.20). Catalysed by alpha-glucosidase: ACP92_20505.
- Maltose <=> alpha,alpha-Trehalose (R01557, EC 5.4.99.16). Catalysed by maltose alpha-D-glucosyltransferase / alpha-amylase: ACP92_11635.
- Maltose => D-Glucose + Amylose. Amylose + n D-Glucose <=> n Maltose (R05196, EC 2.4.1.25). Catalysed by 4-alpha-glucanotransferase: ACP92_12490.
- Maltodextrin => Maltose. Maltodextrin + H2O <=> Maltose (R11262, EC 3.2.1.1). Catalysed by maltose alpha-D-glucosyltransferase / alpha-amylase: ACP92_11635.
- Sucrose => D-Glucose + D-Fructose. Sucrose + H2O <=> D-Fructose + D-Glucose (R00801, EC 3.2.1.20). Catalysed by alpha-glucosidase: ACP92_20505.
- D-Fructose => D-Fructose 6-phosphate. ATP + D-Fructose <=> ADP + D-Fructose 6-phosphate (R00760, EC 2.7.1.4). Catalysed by fructokinase: ACP92_02180.
- beta-D-Glucoside => D-Glucose. beta-D-Glucoside + H2O <=> D-Glucose + ROH (R03527, EC 3.2.1.21). Catalysed by beta-glucosidase: ACP92_23910.

This pathway is Starch and sucrose metabolism - Herbaspirillum seropedicae Z67.
KEGG pathway hsz00500
Class: Metabolism > Carbohydrate metabolism
